EMBL GEMs Methylomonas koyamae JCM 16701: Transport, Inner Membrane
Organism: Methylomonas koyamae JCM 16701
86 reactions and 19 genes.
The model file names no subsystems; reactions are grouped by the subsystem or pathway that their identifiers have in BiGG, VMH, KEGG or MetaCyc, so a group may be only a fragment of its pathway.

1. 2-Acyl-sn-glycero-3-phosphoethanolamine (n-C14:0) transporter via facilitated diffusion (periplasm) (2AGPE140tipp)
   2-Acyl-sn-glycero-3-phosphoethanolamine (n-C14:0) [periplasm] → 2-Acyl-sn-glycero-3-phosphoethanolamine (n-C14:0) [cytosol]
   Genes: WP_054761684.1

2. 2-Acyl-sn-glycero-3-phosphoethanolamine (n-C14:1) transporter via facilitated diffusion (periplasm) (2AGPE141tipp)
   2-Acyl-sn-glycero-3-phosphoethanolamine (n-C14:1) [periplasm] → 2-Acyl-sn-glycero-3-phosphoethanolamine (n-C14:1) [cytosol]
   Genes: WP_054761684.1

3. 2-Acyl-sn-glycero-3-phosphoethanolamine (n-C16:0) transporter via facilitated diffusion (periplasm) (2AGPE160tipp)
   2-Acyl-sn-glycero-3-phosphoethanolamine (n-C16:0) [periplasm] → 2-Acyl-sn-glycero-3-phosphoethanolamine (n-C16:0) [cytosol]
   Genes: WP_054761684.1

4. 2-Acyl-sn-glycero-3-phosphoethanolamine (n-C18:0) transporter via facilitated diffusion (periplasm) (2AGPE180tipp)
   2-Acyl-sn-glycero-3-phosphoethanolamine (n-C18:0) [periplasm] → 2-Acyl-sn-glycero-3-phosphoethanolamine (n-C18:0) [cytosol]
   Genes: WP_054761684.1

5. 2-Acyl-sn-glycero-3-phosphoglycerol (n-C12:0) transporter via facilitated diffusion (periplasm) (2AGPG120tipp)
   2-Acyl-sn-glycero-3-phosphoglycerol (n-C12:0) [periplasm] → 2-Acyl-sn-glycero-3-phosphoglycerol (n-C12:0) [cytosol]
   Genes: WP_054761684.1

6. 2-Acyl-sn-glycero-3-phosphoglycerol (n-C14:1) transporter via facilitated diffusion (periplasm) (2AGPG141tipp)
   2-Acyl-sn-glycero-3-phosphoglycerol (n-C14:1) [periplasm] → 2-Acyl-sn-glycero-3-phosphoglycerol (n-C14:1) [cytosol]
   Genes: WP_054761684.1

7. 2-Acyl-sn-glycero-3-phosphoglycerol (n-C16:0) transporter via facilitated diffusion (periplasm) (2AGPG160tipp)
   2-Acyl-sn-glycero-3-phosphoglycerol (n-C16:0) [periplasm] → 2-Acyl-sn-glycero-3-phosphoglycerol (n-C16:0) [cytosol]
   Genes: WP_054761684.1

8. 2-Acyl-sn-glycero-3-phosphoglycerol (n-C18:0) transporter via facilitated diffusion (periplasm) (2AGPG180tipp)
   2-Acyl-sn-glycero-3-phosphoglycerol (n-C18:0) [periplasm] → 2-Acyl-sn-glycero-3-phosphoglycerol (n-C18:0) [cytosol]
   Genes: WP_054761684.1

9. 2-Acyl-sn-glycero-3-phosphoglycerol (n-C18:1) transporter via facilitated diffusion (periplasm) (2AGPG181tipp)
   2-Acyl-sn-glycero-3-phosphoglycerol (n-C18:1) [periplasm] → 2-Acyl-sn-glycero-3-phosphoglycerol (n-C18:1) [cytosol]
   Genes: WP_054761684.1

10. Acetate reversible transport via proton symport (periplasm) (ACt2rpp)
   Acetate [periplasm] + H+ [periplasm] ⇌ Acetate [cytosol] + H+ [cytosol]
   Genes: WP_054763098.1

11. Adenosine transport in via proton symport (periplasm) (ADNt2pp)
   Adenosine [periplasm] + H+ [periplasm] ⇌ Adenosine [cytosol] + H+ [cytosol]

12. D-alanyl-D-alanine (DalaDala) transport via ABC system (periplasm) (ALAALAabcpp)
   ATP [cytosol] + H2O [cytosol] + D-Alanyl-D-alanine [periplasm] → ADP [cytosol] + D-Alanyl-D-alanine [cytosol] + H+ [cytosol] + Phosphate [cytosol]

13. L-arabinose transport via proton symport (periplasm) (ARBt2rpp)
   L-Arabinose [periplasm] + H+ [periplasm] ⇌ L-Arabinose [cytosol] + H+ [cytosol]
   Genes: WP_054760968.1

14. Arsenite transporter via sodium antiport (periplasm) (ASO3t4pp)
   Arsenite [cytosol] + Sodium [periplasm] → Sodium [cytosol] + Arsenite [periplasm]

15. Arsenate reversible transport via symport (periplasm) (ASO4rt2rpp)
   H+ [periplasm] + Arsenate [periplasm] ⇌ Arsenate [cytosol] + H+ [cytosol]
   Genes: WP_054762667.1

16. Aspartate transport via proton symport (2 H) (periplasm) (ASPt2_2pp)
   L-Aspartate [periplasm] + 2 H+ [periplasm] → L-Aspartate [cytosol] + 2 H+ [cytosol]
   Genes: WP_054763098.1

17. L-aspartate transport in via proton symport (periplasm) (ASPt2pp)
   L-Aspartate [periplasm] + H+ [periplasm] → L-Aspartate [cytosol] + H+ [cytosol]
   Genes: WP_054759176.1

18. Benzoate transport in via proton symport (periplasm) (BZt1pp)
   H+ [periplasm] + Benzoate [periplasm] → H+ [cytosol] + Benzoate [cytosol]
   Genes: WP_054763098.1

19. CO2 transporter via diffusion (periplasm) (CO2tpp)
   CO2 [periplasm] ⇌ CO2 [cytosol]
   Genes: none (spontaneous)

20. D-alanine transport in via proton symport (periplasm) (DALAt2pp)
   D-Alanine [periplasm] + H+ [periplasm] → D-Alanine [cytosol] + H+ [cytosol]

21. Deoxyguanosine transport in via proton symport (periplasm) (DGSNt2pp)
   Deoxyguanosine [periplasm] + H+ [periplasm] → Deoxyguanosine [cytosol] + H+ [cytosol]

22. Iron (II) transport via ABC system (GTP) (periplasm) (FE2Gabcpp)
   GTP [cytosol] + H2O [cytosol] + Fe2+ [periplasm] → Fe2+ [cytosol] + GDP [cytosol] + H+ [cytosol] + Phosphate [cytosol]
   Genes: WP_054759775.1

23. Iron (III) transport via ABC system (GTP) (periplasm) (FE3Gabcpp)
   GTP [cytosol] + H2O [cytosol] + Fe3+ [periplasm] → Fe3+ [cytosol] + GDP [cytosol] + H+ [cytosol] + Phosphate [cytosol]
   Genes: WP_054759775.1

24. Enterochelin transport (secretion) (FEENTERtpp)
   Enterochelin [cytosol] + H+ [periplasm] → H+ [cytosol] + Enterochelin [periplasm]

25. Fumarate transport via proton symport (2 H) (periplasm) (FUMt2_2pp)
   Fumarate [periplasm] + 2 H+ [periplasm] → Fumarate [cytosol] + 2 H+ [cytosol]
   Genes: WP_054763098.1

26. Succinate:fumarate antiporter (periplasm) (SUCFUMtpp)
   Succinate [cytosol] + Fumarate [periplasm] ⇌ Fumarate [cytosol] + Succinate [periplasm]

27. Succinate transport via proton symport (2 H) (periplasm) (SUCCt2_2pp)
   2 H+ [periplasm] + Succinate [periplasm] → 2 H+ [cytosol] + Succinate [cytosol]
   Genes: WP_054763098.1

28. Succinate transport out via proton antiport (periplasm) (SUCCt3pp)
   Succinate [cytosol] + H+ [periplasm] → H+ [cytosol] + Succinate [periplasm]

29. L-glutamate transport via proton symport, reversible (periplasm) (GLUt2rpp)
   L-Glutamate [periplasm] + H+ [periplasm] ⇌ L-Glutamate [cytosol] + H+ [cytosol]
   Genes: WP_054759176.1

30. Sn-Glycerol 3-phosphate transport via ABC system (periplasm) (GLYC3Pabcpp), EC 3.6.3.20
   ATP [cytosol] + H2O [cytosol] + Glycerol 3-phosphate [periplasm] → ADP [cytosol] + Glycerol 3-phosphate [cytosol] + H+ [cytosol] + Phosphate [cytosol]

31. Glycerol transport via channel (periplasm) (GLYCtpp)
   Glycerol [cytosol] ⇌ Glycerol [periplasm]
   Genes: none (spontaneous)

32. Guanine transport in via proton symport (periplasm) (GUAt2pp)
   Guanine [periplasm] + H+ [periplasm] → Guanine [cytosol] + H+ [cytosol]

33. H2O transport via diffusion (periplasm) (H2Otpp)
   H2O [periplasm] ⇌ H2O [cytosol]
   Genes: WP_054763055.1 (can also be spontaneous)

34. Hydrogen transport diffusion (periplasm) (H2tpp)
   H2 [periplasm] ⇌ H2 [cytosol]
   Genes: none (spontaneous)

35. KDO(2)-lipid IV A transport via ABC system (periplasm) (K2L4Aabcpp)
   ATP [cytosol] + H2O [cytosol] + KDO(2)-lipid IV(A) [cytosol] → ADP [cytosol] + H+ [cytosol] + Phosphate [cytosol] + KDO(2)-lipid IV(A) [periplasm]
   Genes: WP_054758971.1

36. L-lysine transport in via proton symport (periplasm) (LYSt2pp)
   H+ [periplasm] + L-Lysine [periplasm] → H+ [cytosol] + L-Lysine [cytosol]

37. D-Malate transport via proton symport (2 H) (periplasm) (MALDt2_2pp)
   2 H+ [periplasm] + D-Malate [periplasm] → 2 H+ [cytosol] + D-Malate [cytosol]
   Genes: WP_054763098.1

38. Malate transport via proton symport (2 H) (periplasm) (MALt2_2pp)
   2 H+ [periplasm] + L-Malate [periplasm] → 2 H+ [cytosol] + L-Malate [cytosol]
   Genes: WP_054763098.1

39. Methanol reversible transport via diffusion (periplasm) (MEOHtrpp)
   Methanol [periplasm] ⇌ Methanol [cytosol]
   Genes: none (spontaneous)

40. Nickel transport out via antiport (periplasm) (NI2t4pp)
   Nickel [cytosol] + H+ [periplasm] + Potassium [periplasm] → H+ [cytosol] + Potassium [cytosol] + Nickel [periplasm]

41. Oxaloacetate transport via proton symport 2 H  periplasm (OAAt2_2pp)
   2 H+ [periplasm] + Oxaloacetate [periplasm] → 2 H+ [cytosol] + Oxaloacetate [cytosol]
   Genes: WP_054763098.1

42. Orotate transport via proton symport (2 H) (periplasm) (OROTt2_2pp)
   2 H+ [periplasm] + Orotate [periplasm] → 2 H+ [cytosol] + Orotate [cytosol]
   Genes: WP_054763098.1

43. Oxalate:Formate antiporter (periplasm) (OXFOt4pp)
   Formate [cytosol] + Oxalate [periplasm] ⇌ Oxalate [cytosol] + Formate [periplasm]
   Genes: WP_054761426.1

44. Phosphatidate transport via ABC system (n-C12:0, periplasm) (PA120abcpp)
   ATP [cytosol] + H2O [cytosol] + 1,2-didodecanoyl-sn-glycerol 3-phosphate [cytosol] → ADP [cytosol] + H+ [cytosol] + Phosphate [cytosol] + 1,2-didodecanoyl-sn-glycerol 3-phosphate [periplasm]
   Genes: WP_054758971.1

45. Phosphatidate transport via ABC system (n-C14:0, periplasm) (PA140abcpp)
   ATP [cytosol] + H2O [cytosol] + 1,2-ditetradecanoyl-sn-glycerol 3-phosphate [cytosol] → ADP [cytosol] + H+ [cytosol] + Phosphate [cytosol] + 1,2-ditetradecanoyl-sn-glycerol 3-phosphate [periplasm]
   Genes: WP_054758971.1

46. Phosphatidate transport via ABC system (n-C14:1, periplasm) (PA141abcpp)
   ATP [cytosol] + H2O [cytosol] + 1,2-ditetradec-7-enoyl-sn-glycerol 3-phosphate [cytosol] → ADP [cytosol] + H+ [cytosol] + Phosphate [cytosol] + 1,2-ditetradec-7-enoyl-sn-glycerol 3-phosphate [periplasm]
   Genes: WP_054758971.1

47. Phosphatidate transport via ABC system (n-C16:0, periplasm) (PA160abcpp)
   ATP [cytosol] + H2O [cytosol] + 1,2-dihexadecanoyl-sn-glycerol 3-phosphate [cytosol] → ADP [cytosol] + H+ [cytosol] + Phosphate [cytosol] + 1,2-dihexadecanoyl-sn-glycerol 3-phosphate [periplasm]
   Genes: WP_054758971.1

48. Phosphatidate transport via ABC system (n-C16:1, periplasm) (PA161abcpp)
   ATP [cytosol] + H2O [cytosol] + 1,2-dihexadec-9-enoyl-sn-glycerol 3-phosphate [cytosol] → ADP [cytosol] + H+ [cytosol] + Phosphate [cytosol] + 1,2-dihexadec-9-enoyl-sn-glycerol 3-phosphate [periplasm]
   Genes: WP_054758971.1

49. Phosphatidate transport via ABC system (n-C18:0, periplasm) (PA180abcpp)
   ATP [cytosol] + H2O [cytosol] + 1,2-dioctadecanoyl-sn-glycerol 3-phosphate [cytosol] → ADP [cytosol] + H+ [cytosol] + Phosphate [cytosol] + 1,2-dioctadecanoyl-sn-glycerol 3-phosphate [periplasm]
   Genes: WP_054758971.1

50. Phosphatidate transport via ABC system (n-C18:1, periplasm) (PA181abcpp)
   ATP [cytosol] + H2O [cytosol] + 1,2-dioctadec-11-enoyl-sn-glycerol 3-phosphate [cytosol] → ADP [cytosol] + H+ [cytosol] + Phosphate [cytosol] + 1,2-dioctadec-11-enoyl-sn-glycerol 3-phosphate [periplasm]
   Genes: WP_054758971.1

51. Phosphatidylethanolamine transport via ABC system (n-C12:0, periplasm) (PE120abcpp)
   ATP [cytosol] + H2O [cytosol] + Phosphatidylethanolamine (didodecanoyl, n-C12:0) [cytosol] → ADP [cytosol] + H+ [cytosol] + Phosphate [cytosol] + Phosphatidylethanolamine (didodecanoyl, n-C12:0) [periplasm]
   Genes: WP_054758971.1 or WP_054760178.1

52. Phosphatidylethanolamine transport via ABC system (n-C14:0, periplasm) (PE140abcpp)
   ATP [cytosol] + H2O [cytosol] + Phosphatidylethanolamine (ditetradecanoyl, n-C14:0) [cytosol] → ADP [cytosol] + H+ [cytosol] + Phosphate [cytosol] + Phosphatidylethanolamine (ditetradecanoyl, n-C14:0) [periplasm]
   Genes: WP_054758971.1

53. Phosphatidylethanolamine transport via ABC system (n-C14:1, periplasm) (PE141abcpp)
   ATP [cytosol] + H2O [cytosol] + Phosphatidylethanolamine (ditetradec-7-enoyl, n-C14:1) [cytosol] → ADP [cytosol] + H+ [cytosol] + Phosphate [cytosol] + Phosphatidylethanolamine (ditetradec-7-enoyl, n-C14:1) [periplasm]
   Genes: WP_054758971.1

54. Phosphatidylethanolamine transport via ABC system (n-C16:0, periplasm) (PE160abcpp)
   ATP [cytosol] + H2O [cytosol] + Phosphatidylethanolamine (dihexadecanoyl, n-C16:0) [cytosol] → ADP [cytosol] + H+ [cytosol] + Phosphate [cytosol] + Phosphatidylethanolamine (dihexadecanoyl, n-C16:0) [periplasm]
   Genes: WP_054758971.1 or WP_054760178.1

55. Phosphatidylethanolamine transport via ABC system (n-C16:1, periplasm) (PE161abcpp)
   ATP [cytosol] + H2O [cytosol] + Phosphatidylethanolamine (dihexadec-9enoyl, n-C16:1) [cytosol] → ADP [cytosol] + H+ [cytosol] + Phosphate [cytosol] + Phosphatidylethanolamine (dihexadec-9enoyl, n-C16:1) [periplasm]
   Genes: WP_054758971.1 or WP_054760178.1

56. Phosphatidylethanolamine transport via ABC system (n-C18:0, periplasm) (PE180abcpp)
   ATP [cytosol] + H2O [cytosol] + Phosphatidylethanolamine (dioctadecanoyl, n-C18:0) [cytosol] → ADP [cytosol] + H+ [cytosol] + Phosphate [cytosol] + Phosphatidylethanolamine (dioctadecanoyl, n-C18:0) [periplasm]
   Genes: WP_054758971.1 or WP_054760178.1

57. Phosphatidylethanolamine transport via ABC system (n-C18:1, periplasm) (PE181abcpp)
   ATP [cytosol] + H2O [cytosol] + Phosphatidylethanolamine (dioctadec-11-enoyl, n-C18:1) [cytosol] → ADP [cytosol] + H+ [cytosol] + Phosphate [cytosol] + Phosphatidylethanolamine (dioctadec-11-enoyl, n-C18:1) [periplasm]
   Genes: WP_054758971.1 or WP_054760178.1

58. Phosphatidylglycerol transport via ABC system (n-C12:0, periplasm) (PG120abcpp)
   ATP [cytosol] + H2O [cytosol] + Phosphatidylglycerol (didodecanoyl, n-C12:0) [cytosol] → ADP [cytosol] + H+ [cytosol] + Phosphate [cytosol] + Phosphatidylglycerol (didodecanoyl, n-C12:0) [periplasm]
   Genes: WP_054758971.1

59. Phosphatidylglycerol transport via ABC system (n-C14:0, periplasm) (PG140abcpp)
   ATP [cytosol] + H2O [cytosol] + Phosphatidylglycerol (ditetradecanoyl, n-C14:0) [cytosol] → ADP [cytosol] + H+ [cytosol] + Phosphate [cytosol] + Phosphatidylglycerol (ditetradecanoyl, n-C14:0) [periplasm]
   Genes: WP_054758971.1

60. Phosphatidylglycerol transport via ABC system (n-C14:1, periplasm) (PG141abcpp)
   ATP [cytosol] + H2O [cytosol] + Phosphatidylglycerol (ditetradec-7-enoyl, n-C14:1) [cytosol] → ADP [cytosol] + H+ [cytosol] + Phosphate [cytosol] + Phosphatidylglycerol (ditetradec-7-enoyl, n-C14:1) [periplasm]
   Genes: WP_054758971.1

61. Phosphatidylglycerol transport via ABC system (n-C16:0, periplasm) (PG160abcpp)
   ATP [cytosol] + H2O [cytosol] + Phosphatidylglycerol (dihexadecanoyl, n-C16:0) [cytosol] → ADP [cytosol] + H+ [cytosol] + Phosphate [cytosol] + Phosphatidylglycerol (dihexadecanoyl, n-C16:0) [periplasm]
   Genes: WP_054758971.1

62. Phosphatidylglycerol transport via ABC system (n-C16:1, periplasm) (PG161abcpp)
   ATP [cytosol] + H2O [cytosol] + Phosphatidylglycerol (dihexadec-9-enoyl, n-C16:1) [cytosol] → ADP [cytosol] + H+ [cytosol] + Phosphate [cytosol] + Phosphatidylglycerol (dihexadec-9-enoyl, n-C16:1) [periplasm]
   Genes: WP_054758971.1

63. Phosphatidylglycerol transport via ABC system (n-C18:0, periplasm) (PG180abcpp)
   ATP [cytosol] + H2O [cytosol] + Phosphatidylglycerol (dioctadecanoyl, n-C18:0) [cytosol] → ADP [cytosol] + H+ [cytosol] + Phosphate [cytosol] + Phosphatidylglycerol (dioctadecanoyl, n-C18:0) [periplasm]
   Genes: WP_054758971.1

64. Phosphatidylglycerol transport via ABC system (n-C18:1, periplasm) (PG181abcpp)
   ATP [cytosol] + H2O [cytosol] + Phosphatidylglycerol (dioctadec-11-enoyl, n-C18:1) [cytosol] → ADP [cytosol] + H+ [cytosol] + Phosphate [cytosol] + Phosphatidylglycerol (dioctadec-11-enoyl, n-C18:1) [periplasm]
   Genes: WP_054758971.1

65. Phosphatidylglycerophosphate transport via ABC system (n-C12:0, periplasm) (PGP120abcpp)
   ATP [cytosol] + H2O [cytosol] + Phosphatidylglycerophosphate (didodecanoyl, n-C12:0) [cytosol] → ADP [cytosol] + H+ [cytosol] + Phosphate [cytosol] + Phosphatidylglycerophosphate (didodecanoyl, n-C12:0) [periplasm]
   Genes: WP_054758971.1 or WP_054760178.1

66. Phosphatidylglycerophosphate transport via ABC system (n-C14:0, periplasm) (PGP140abcpp)
   ATP [cytosol] + H2O [cytosol] + Phosphatidylglycerophosphate (ditetradecanoyl, n-C14:0) [cytosol] → ADP [cytosol] + H+ [cytosol] + Phosphate [cytosol] + Phosphatidylglycerophosphate (ditetradecanoyl, n-C14:0) [periplasm]
   Genes: WP_054758971.1

67. Phosphatidylglycerophosphate transport via ABC system (n-C14:1, periplasm) (PGP141abcpp)
   ATP [cytosol] + H2O [cytosol] + Phosphatidylglycerophosphate (ditetradec-7-enoyl, n-C14:1) [cytosol] → ADP [cytosol] + H+ [cytosol] + Phosphate [cytosol] + Phosphatidylglycerophosphate (ditetradec-7-enoyl, n-C14:1) [periplasm]
   Genes: WP_054758971.1

68. Phosphatidylglycerophosphate transport via ABC system (n-C16:0, periplasm) (PGP160abcpp)
   ATP [cytosol] + H2O [cytosol] + Phosphatidylglycerophosphate (dihexadecanoyl, n-C16:0) [cytosol] → ADP [cytosol] + H+ [cytosol] + Phosphate [cytosol] + Phosphatidylglycerophosphate (dihexadecanoyl, n-C16:0) [periplasm]
   Genes: WP_054758971.1 or WP_054760178.1

69. Phosphatidylglycerophosphate transport via ABC system (n-C16:1, periplasm) (PGP161abcpp)
   ATP [cytosol] + H2O [cytosol] + Phosphatidylglycerophosphate (dihexadec-9-enoyl, n-C16:1) [cytosol] → ADP [cytosol] + H+ [cytosol] + Phosphate [cytosol] + Phosphatidylglycerophosphate (dihexadec-9-enoyl, n-C16:1) [periplasm]
   Genes: WP_054758971.1 or WP_054760178.1

70. Phosphatidylglycerophosphate transport via ABC system (n-C18:0, periplasm) (PGP180abcpp)
   ATP [cytosol] + H2O [cytosol] + Phosphatidylglycerophosphate (dioctadecanoyl, n-C18:0) [cytosol] → ADP [cytosol] + H+ [cytosol] + Phosphate [cytosol] + Phosphatidylglycerophosphate (dioctadecanoyl, n-C18:0) [periplasm]
   Genes: WP_054758971.1 or WP_054760178.1

71. Phosphatidylglycerophosphate transport via ABC system (n-C18:1, periplasm) (PGP181abcpp)
   ATP [cytosol] + H2O [cytosol] + Phosphatidylglycerophosphate (dioctadec-11-enoyl, n-C18:1) [cytosol] → ADP [cytosol] + H+ [cytosol] + Phosphate [cytosol] + Phosphatidylglycerophosphate (dioctadec-11-enoyl, n-C18:1) [periplasm]
   Genes: WP_054758971.1 or WP_054760178.1

72. Protoheme transport via ABC system (periplasm) (PHEMEabcpp), EC 3.6.3.41
   ATP [cytosol] + H2O [cytosol] + Protoheme [cytosol] → ADP [cytosol] + H+ [cytosol] + Phosphate [cytosol] + Protoheme [periplasm]
   Genes: WP_054759644.1 and WP_054759646.1 and WP_054759647.1

73. Propanal transport via channel (periplasm) (PPALtpp)
   Propanal [cytosol] ⇌ Propanal [periplasm]

74. Na+/Propionate symporter (periplasm) (PPAt4pp)
   Sodium [periplasm] + Propionate (n-C3:0) [periplasm] → Sodium [cytosol] + Propionate (n-C3:0) [cytosol]

75. 3-phenylpropionate transport via proton symport, reversible (periplasm) (PPPNt2rpp)
   H+ [periplasm] + Phenylpropanoate [periplasm] ⇌ H+ [cytosol] + Phenylpropanoate [cytosol]
   Genes: WP_054762969.1

76. L-Prolinylglycine (Pro-Gly) transport via ABC system (periplasm) (PROGLYabcpp)
   ATP [cytosol] + H2O [cytosol] + L-Prolinylglycine [periplasm] → ADP [cytosol] + H+ [cytosol] + Phosphate [cytosol] + L-Prolinylglycine [cytosol]

77. Putrescine transport via ABC system (periplasm) (PTRCabcpp), EC 3.6.3.31
   ATP [cytosol] + H2O [cytosol] + Putrescine [periplasm] → ADP [cytosol] + H+ [cytosol] + Phosphate [cytosol] + Putrescine [cytosol]
   Genes: WP_054760402.1

78. Thymidine transport in via proton symport (periplasm) (THMDt2pp)
   H+ [periplasm] + Thymidine [periplasm] ⇌ H+ [cytosol] + Thymidine [cytosol]

79. L-valine reversible transport via proton symport (periplasm) (VALt2rpp)
   H+ [periplasm] + L-Valine [periplasm] ⇌ H+ [cytosol] + L-Valine [cytosol]

80. Zinc transport out via antiport (periplasm) (ZN2t4pp)
   Zinc [cytosol] + H+ [periplasm] + Potassium [periplasm] → H+ [cytosol] + Potassium [cytosol] + Zinc [periplasm]

81. D-arabinose transport via proton symport (periplasm) (DARBt2rpp)
   H+ [periplasm] + D Arabinose [periplasm] → H+ [cytosol] + D Arabinose [cytosol]
   Genes: WP_054760968.1 or WP_054762878.1

82. D-arabinose transport via proton antiport (periplasm) (DARBt3ipp)
   H+ [periplasm] + D Arabinose [cytosol] → H+ [cytosol] + D Arabinose [periplasm]

83. Glutathione export via ABC system (cytoplasm to periplasm) (GTHRDabc2pp)
   ATP [cytosol] + Reduced glutathione [cytosol] + H2O [cytosol] → ADP [cytosol] + H+ [cytosol] + Phosphate [cytosol] + Reduced glutathione [periplasm]
   Genes: WP_054758971.1

84. Reduced glutathione via ABC system (periplasm) (GTHRDabcpp)
   ATP [cytosol] + H2O [cytosol] + Reduced glutathione [periplasm] → ADP [cytosol] + Reduced glutathione [cytosol] + H+ [cytosol] + Phosphate [cytosol]

85. Indole transport via proton symport, irreversible (periplasm) (INDOLEt2pp)
   H+ [cytosol] + Indole [cytosol] → H+ [periplasm] + Indole [periplasm]
   Genes: WP_054759868.1 or (WP_054759868.1 and WP_082409696.1) or (WP_054759868.1 and WP_054761430.1 and WP_082409696.1)

86. Indole transport via proton symport, reversible (periplasm) (INDOLEt2rpp)
   H+ [periplasm] + Indole [periplasm] ⇌ H+ [cytosol] + Indole [cytosol]

Genes: WP_054761684.1, WP_054763098.1, WP_054760968.1, WP_054762667.1, WP_054759176.1, WP_054762878.1, WP_054759775.1, WP_054758971.1, WP_054763055.1, WP_054759868.1, WP_082409696.1, WP_054761430.1, WP_054761426.1, WP_054760178.1, WP_054759644.1, WP_054759646.1, WP_054759647.1, WP_054762969.1, WP_054760402.1